A KEGG organism pathway
Organism: Microbacterium sediminis (Prokaryotes > Bacteria > Actinomycetota > Microbacterium) (part 2 of 6)
The steps and any description are KEGG's general ones. This genome's genes are matched to them by orthology.

[Reaction sequence 13]
3) alpha-D-Glucosamine 1-phosphate <=> N-Acetyl-alpha-D-glucosamine 1-phosphate. Acetyl-CoA + alpha-D-Glucosamine 1-phosphate <=> CoA + N-Acetyl-alpha-D-glucosamine 1-phosphate (R05332, EC 2.3.1.157). Catalysed by bifunctional UDP-N-acetylglucosamine pyrophosphorylase / glucosamine-1-phosphate N-acetyltransferase: glmU (E3O41_04685).
4) N-Acetyl-alpha-D-glucosamine 1-phosphate <=> UDP-N-acetyl-alpha-D-glucosamine. UTP + N-Acetyl-alpha-D-glucosamine 1-phosphate <=> Diphosphate + UDP-N-acetyl-alpha-D-glucosamine (R00416, EC 2.7.7.23). Catalysed by bifunctional UDP-N-acetylglucosamine pyrophosphorylase / glucosamine-1-phosphate N-acetyltransferase: glmU.
5) UDP-N-acetyl-alpha-D-glucosamine <=> UDP-N-acetyl-3-(1-carboxyvinyl)-D-glucosamine. Phosphoenolpyruvate + UDP-N-acetyl-alpha-D-glucosamine <=> UDP-N-acetyl-3-(1-carboxyvinyl)-D-glucosamine + Orthophosphate (R00660, EC 2.5.1.7). Catalysed by UDP-N-acetylglucosamine 1-carboxyvinyltransferase: murA (E3O41_07950).
6) UDP-N-acetyl-3-(1-carboxyvinyl)-D-glucosamine <=> UDP-N-acetylmuramate. UDP-N-acetylmuramate + NAD+ <=> UDP-N-acetyl-3-(1-carboxyvinyl)-D-glucosamine + NADH + H+ (R03191, EC 1.3.1.98). Catalysed by UDP-N-acetylmuramate dehydrogenase: E3O41_10720. Alternatively: UDP-N-acetylmuramate + NADP+ <=> UDP-N-acetyl-3-(1-carboxyvinyl)-D-glucosamine + NADPH + H+ (R03192, EC 1.3.1.98). Catalysed by UDP-N-acetylmuramate dehydrogenase: E3O41_10720.

[Reaction sequence 14]
1) Acetyl-CoA + Oxaloacetate <=> Citrate. Reaction R00351 (E3O41_05590, E3O41_00540), as in step 1 of reaction sequence 1.
2) Citrate <=> cis-Aconitate. Reaction R01325 (E3O41_08370), as in step 2 of reaction sequence 1.
3) cis-Aconitate <=> Isocitrate. Reaction R01900 (E3O41_08370), as in step 2 of reaction sequence 1.
4) Isocitrate <=> Glyoxylate. Isocitrate <=> Succinate + Glyoxylate (R00479, EC 4.1.3.1). Catalysed by isocitrate/methylisocitrate lyase: aceA.
5) Acetyl-CoA + Glyoxylate <=> (S)-Malate. (S)-Malate + CoA <=> Acetyl-CoA + H2O + Glyoxylate (R00472, EC 2.3.3.9). Catalysed by malate synthase: aceB (E3O41_09920).
6) (S)-Malate <=> Oxaloacetate. Reaction R00342 (E3O41_10540), as in step 10 of reaction sequence 1.

[Reaction sequence 15]
1) L-Aspartate <=> 4-Phospho-L-aspartate. Reaction R00480 (E3O41_03040), as in step 1 of reaction sequence 7.
2) 4-Phospho-L-aspartate <=> L-Aspartate 4-semialdehyde. Reaction R02291 (E3O41_03045), as in step 2 of reaction sequence 7.
3) L-Aspartate 4-semialdehyde <=> L-Homoserine. L-Homoserine + NAD+ <=> L-Aspartate 4-semialdehyde + NADH + H+ (R01773, EC 1.1.1.3). Catalysed by homoserine dehydrogenase: E3O41_03925. Alternatively: L-Homoserine + NADP+ <=> L-Aspartate 4-semialdehyde + NADPH + H+ (R01775, EC 1.1.1.3). Catalysed by homoserine dehydrogenase: E3O41_03925.
4) L-Homoserine <=> O-Phospho-L-homoserine. ATP + L-Homoserine <=> ADP + O-Phospho-L-homoserine (R01771, EC 2.7.1.39). Catalysed by homoserine kinase: E3O41_03930.
5) O-Phospho-L-homoserine <=> L-Threonine. O-Phospho-L-homoserine + H2O <=> L-Threonine + Orthophosphate (R01466, EC 4.2.3.1). Catalysed by threonine synthase: E3O41_03945.

[Reaction sequence 16]
1) UDP <=> dUDP. Reaction R02018 (nrdE, nrdF), as in step 7 of reaction sequence 10.
2) dUDP <=> dUTP. Reaction R02331 (E3O41_06355), as in step 8 of reaction sequence 10.
3) dUTP <=> dUMP. dUTP + H2O <=> dUMP + Diphosphate (R02100, EC 3.6.1.23). Catalysed by dUTP diphosphatase: E3O41_08385.
4) dUMP <=> dTMP. dUMP + 5,10-Methylenetetrahydrofolate <=> Dihydrofolate + dTMP (R02101, EC 2.1.1.45). Catalysed by thymidylate synthase: E3O41_09445.
5) dTMP <=> dTDP. ATP + dTMP <=> ADP + dTDP (R02094, EC 2.7.4.9). Catalysed by dTMP kinase: E3O41_09955.
6) dTDP <=> dTTP. ATP + dTDP <=> ADP + dTTP (R02093, EC 2.7.4.6). Catalysed by nucleoside-diphosphate kinase: E3O41_06355.

[Reaction sequence 17]
1) Ammonia <=> L-Glutamine. ATP + L-Glutamate + Ammonia <=> ADP + Orthophosphate + L-Glutamine (R00253, EC 6.3.1.2). Catalysed by glutamine synthetase: glnA (E3O41_08505), E3O41_08515, E3O41_11130.
2) L-Glutamine <=> Carbamoyl phosphate. 2 ATP + L-Glutamine + HCO3- + H2O <=> 2 ADP + Orthophosphate + L-Glutamate + Carbamoyl phosphate (R00575, EC 6.3.5.5). Catalysed by carbamoyl-phosphate synthase large subunit: carB (E3O41_06510); carbamoyl-phosphate synthase small subunit: E3O41_06505.
3) Carbamoyl phosphate <=> L-Citrulline. Carbamoyl phosphate + L-Ornithine <=> Orthophosphate + L-Citrulline (R01398, EC 2.1.3.3). Catalysed by ornithine carbamoyltransferase: argF (E3O41_09235).
4) L-Citrulline <=> N-(L-Arginino)succinate. ATP + L-Citrulline + L-Aspartate <=> AMP + Diphosphate + N-(L-Arginino)succinate (R01954, EC 6.3.4.5). Catalysed by argininosuccinate synthase: argG (E3O41_00430).
5) N-(L-Arginino)succinate <=> L-Arginine. N-(L-Arginino)succinate <=> Fumarate + L-Arginine (R01086, EC 4.3.2.1). Catalysed by argininosuccinate lyase: argH (E3O41_09225).
6) L-Arginine <=> CO2 + Ammonia. L-Arginine + 2 H2O <=> L-Ornithine + CO2 + 2 Ammonia (R13308, EC 3.5.3.27). Catalysed by arginine dihydrolase: E3O41_12315.

[Reaction sequence 18]
1) L-Glutamate <=> N-Acetyl-L-glutamate. Acetyl-CoA + L-Glutamate <=> CoA + N-Acetyl-L-glutamate (R00259, EC 2.3.1.1). Catalysed by amino-acid N-acetyltransferase: E3O41_12185; glutamate N-acetyltransferase / amino-acid N-acetyltransferase: argJ (E3O41_09250); N-acetylglutamate synthase: E3O41_12190.
2) N-Acetyl-L-glutamate <=> N-Acetyl-L-glutamate 5-phosphate. ATP + N-Acetyl-L-glutamate <=> ADP + N-Acetyl-L-glutamate 5-phosphate (R02649, EC 2.7.2.8). Catalysed by acetylglutamate kinase: argB (E3O41_09245).
3) N-Acetyl-L-glutamate 5-phosphate <=> N-Acetyl-L-glutamate 5-semialdehyde. N-Acetyl-L-glutamate 5-semialdehyde + Orthophosphate + NADP+ <=> N-Acetyl-L-glutamate 5-phosphate + NADPH + H+ (R03443, EC 1.2.1.38). Catalysed by N-acetyl-gamma-glutamyl-phosphate reductase: E3O41_09255.
4) N-Acetyl-L-glutamate 5-semialdehyde <=> N-Acetylornithine. N-Acetylornithine + 2-Oxoglutarate <=> N-Acetyl-L-glutamate 5-semialdehyde + L-Glutamate (R02283, EC 2.6.1.11). Catalysed by acetylornithine/N-succinyldiaminopimelate aminotransferase: E3O41_09240.
5) N-Acetylornithine <=> L-Ornithine. N-Acetylornithine + L-Glutamate <=> L-Ornithine + N-Acetyl-L-glutamate (R02282, EC 2.3.1.35). Catalysed by glutamate N-acetyltransferase / amino-acid N-acetyltransferase: argJ.

[Reaction sequence 19]
1) IMP <=> Xanthosine 5'-phosphate. IMP + NAD+ + H2O <=> Xanthosine 5'-phosphate + NADH + H+ (R01130, EC 1.1.1.205). Catalysed by IMP dehydrogenase: E3O41_11035, guaB (E3O41_11045).
2) Xanthosine 5'-phosphate <=> GMP. ATP + Xanthosine 5'-phosphate + Ammonia <=> AMP + Diphosphate + GMP (R01230, EC 6.3.5.2). Catalysed by GMP synthase (glutamine-hydrolysing): guaA (E3O41_11020). Alternatively: ATP + Xanthosine 5'-phosphate + L-Glutamine + H2O <=> AMP + Diphosphate + GMP + L-Glutamate (R01231, EC 6.3.5.2). Catalysed by GMP synthase (glutamine-hydrolysing): guaA.
3) GMP <=> GDP. ATP + GMP <=> ADP + GDP (R00332, EC 2.7.4.8). Catalysed by guanylate kinase: E3O41_06520.
4) GDP <=> GTP. ATP + GDP <=> ADP + GTP (R00330, EC 2.7.4.6). Catalysed by nucleoside-diphosphate kinase: E3O41_06355.

[Reaction sequence 20]
1) UMP <=> UDP. ATP + UMP <=> ADP + UDP (R00158, EC 2.7.4.22). Catalysed by uridylate kinase: E3O41_07495.
2) UDP <=> UTP. ATP + UDP <=> ADP + UTP (R00156, EC 2.7.4.6). Catalysed by nucleoside-diphosphate kinase: E3O41_06355.
3) UTP <=> CTP. ATP + UTP + Ammonia <=> ADP + Orthophosphate + CTP (R00571, EC 6.3.4.2). Catalysed by CTP synthase: E3O41_09170. Alternatively: ATP + UTP + L-Glutamine + H2O <=> ADP + Orthophosphate + CTP + L-Glutamate (R00573, EC 6.3.4.2). Catalysed by CTP synthase: E3O41_09170.
4) CTP <=> CDP. ATP + CDP <=> ADP + CTP (R00570, EC 2.7.4.6). Catalysed by nucleoside-diphosphate kinase: E3O41_06355.

[Reaction sequence 21]
1) Pantothenate <=> D-4'-Phosphopantothenate. ATP + Pantothenate <=> ADP + D-4'-Phosphopantothenate (R03018, EC 2.7.1.33). Catalysed by type I pantothenate kinase: E3O41_11345.
2) D-4'-Phosphopantothenate <=> (R)-4'-Phosphopantothenoyl-L-cysteine. CTP + D-4'-Phosphopantothenate + L-Cysteine <=> CMP + Diphosphate + (R)-4'-Phosphopantothenoyl-L-cysteine (R04231, EC 6.3.2.5). Catalysed by phosphopantothenoylcysteine decarboxylase / phosphopantothenate---cysteine ligase: E3O41_10445.
3) (R)-4'-Phosphopantothenoyl-L-cysteine <=> Pantetheine 4'-phosphate. (R)-4'-Phosphopantothenoyl-L-cysteine <=> Pantetheine 4'-phosphate + CO2 (R03269, EC 4.1.1.36). Catalysed by phosphopantothenoylcysteine decarboxylase / phosphopantothenate---cysteine ligase: E3O41_10445.
4) Pantetheine 4'-phosphate <=> Dephospho-CoA. ATP + Pantetheine 4'-phosphate <=> Diphosphate + Dephospho-CoA (R03035, EC 2.7.7.3). Catalysed by pantetheine-phosphate adenylyltransferase: coaD (E3O41_07870).
5) Dephospho-CoA <=> CoA. ATP + Dephospho-CoA <=> ADP + CoA (R00130, EC 2.7.1.24). Catalysed by dephospho-CoA kinase: E3O41_05995.

[Reaction sequence 22]
1) IMP <=> N6-(1,2-Dicarboxyethyl)-AMP. GTP + IMP + L-Aspartate <=> GDP + Orthophosphate + N6-(1,2-Dicarboxyethyl)-AMP (R01135, EC 6.3.4.4). Catalysed by adenylosuccinate synthase: E3O41_00525.
2) N6-(1,2-Dicarboxyethyl)-AMP <=> AMP. N6-(1,2-Dicarboxyethyl)-AMP <=> Fumarate + AMP (R01083, EC 4.3.2.2). Catalysed by adenylosuccinate lyase: E3O41_00560, purB.
3) AMP <=> ADP. ATP + AMP <=> 2 ADP (R00127, EC 2.7.4.3). Catalysed by adenylate kinase: E3O41_11465.
4) ADP <=> ATP. ATP + NDP <=> ADP + Nucleoside triphosphate (R00331, EC 2.7.4.6). Catalysed by nucleoside-diphosphate kinase: E3O41_06355.

[Reaction sequence 23]
1) alpha-D-Glucose <=> alpha-D-Glucose 6-phosphate. Reaction R01786 (E3O41_01345, E3O41_13040, E3O41_02840), as in step 1 of reaction sequence 5. Alternatively: Reaction R02189 (E3O41_06815), as in step 1 of reaction sequence 5.
2) alpha-D-Glucose 6-phosphate <=> D-Glucose 1-phosphate. D-Glucose 1-phosphate <=> alpha-D-Glucose 6-phosphate (R00959, EC 5.4.2.2). Catalysed by phosphoglucomutase: E3O41_12230.
3) D-Glucose 1-phosphate <=> UDP-glucose. UTP + D-Glucose 1-phosphate <=> Diphosphate + UDP-glucose (R00289, EC 2.7.7.9). Catalysed by UTP--glucose-1-phosphate uridylyltransferase: galU (E3O41_03250).

[Reaction sequence 24]
1) Glycine + Lipoylprotein <=> [Protein]-S8-aminomethyldihydrolipoyllysine + CO2 (R03425, EC 1.4.4.2). Catalysed by glycine cleavage system P protein (glycine dehydrogenase): E3O41_05505.
2) [Protein]-S8-aminomethyldihydrolipoyllysine + Tetrahydrofolate <=> Dihydrolipoylprotein + 5,10-Methylenetetrahydrofolate + Ammonia (R04125, EC 2.1.2.10). Catalysed by glycine cleavage system T protein (aminomethyltransferase): E3O41_05495.
3) Dihydrolipoylprotein <=> Lipoylprotein. Dihydrolipoylprotein + NAD+ <=> Lipoylprotein + NADH + H+ (R03815, EC 1.8.1.4). Catalysed by dihydrolipoyl dehydrogenase: lpdA.
4) From the substrate of step 2: Glycine + Tetrahydrofolate <=> Ammonia + 5,10-Methylenetetrahydrofolate. Glycine + Tetrahydrofolate + NAD+ <=> 5,10-Methylenetetrahydrofolate + Ammonia + CO2 + NADH + H+ (R01221, EC 1.4.1.27). Catalysed by glycine cleavage system P protein (glycine dehydrogenase): E3O41_05505; dihydrolipoyl dehydrogenase: lpdA; glycine cleavage system T protein (aminomethyltransferase): E3O41_05495; glycine cleavage system H protein: gcvH (E3O41_05500).

[Reaction sequence 25]
1) D-Galactose <=> alpha-D-Galactose (R10619, EC 5.1.3.3). Catalysed by aldose 1-epimerase: E3O41_01560.
2) alpha-D-Galactose <=> alpha-D-Galactose 1-phosphate. ATP + alpha-D-Galactose <=> ADP + alpha-D-Galactose 1-phosphate (R01092, EC 2.7.1.6). Catalysed by galactokinase: galK (E3O41_00625).
3) alpha-D-Galactose 1-phosphate + UDP-glucose <=> UDP-alpha-D-galactose + D-Glucose 1-phosphate. UDP-glucose + alpha-D-Galactose 1-phosphate <=> D-Glucose 1-phosphate + UDP-alpha-D-galactose (R00955, EC 2.7.7.12). Catalysed by UDPglucose--hexose-1-phosphate uridylyltransferase: galT (E3O41_00630).
4) UDP-alpha-D-galactose <=> UDP-glucose. UDP-glucose <=> UDP-alpha-D-galactose (R00291, EC 5.1.3.2). Catalysed by UDP-glucose 4-epimerase: E3O41_07000, galE (E3O41_10030).

[Reaction sequence 26]
1) 3-Methyl-2-oxobutanoic acid + Acetyl-CoA <=> alpha-Isopropylmalate. alpha-Isopropylmalate + CoA <=> Acetyl-CoA + 3-Methyl-2-oxobutanoic acid + H2O (R01213, EC 2.3.3.13). Catalysed by 2-isopropylmalate synthase: leuA (E3O41_07075).
2) alpha-Isopropylmalate => (2R,3S)-3-Isopropylmalate. alpha-Isopropylmalate <=> 2-Isopropylmaleate + H2O (R03968, EC 4.2.1.33). Catalysed by 3-isopropylmalate/(R)-2-methylmalate dehydratase large subunit: leuC (E3O41_07960); 3-isopropylmalate/(R)-2-methylmalate dehydratase small subunit: leuD (E3O41_07955). Then: (2R,3S)-3-Isopropylmalate <=> 2-Isopropylmaleate + H2O (R04001, EC 4.2.1.33). Catalysed by 3-isopropylmalate/(R)-2-methylmalate dehydratase large subunit: leuC; 3-isopropylmalate/(R)-2-methylmalate dehydratase small subunit: leuD.
3) (2R,3S)-3-Isopropylmalate <=> 4-Methyl-2-oxopentanoate. (2R,3S)-3-Isopropylmalate + NAD+ <=> (2S)-2-Isopropyl-3-oxosuccinate + NADH + H+ (R04426, EC 1.1.1.85). Catalysed by 3-isopropylmalate dehydrogenase: E3O41_08030. Then: 4-Methyl-2-oxopentanoate + CO2 <=> (2S)-2-Isopropyl-3-oxosuccinate (R01652). Non-enzymatic.

[Reaction sequence 27]
1) D-Glucose 1-phosphate <=> dTDP-glucose. dTTP + D-Glucose 1-phosphate <=> Diphosphate + dTDP-glucose (R02328, EC 2.7.7.24). Catalysed by glucose-1-phosphate thymidylyltransferase: rfbA (E3O41_11670).
2) dTDP-glucose <=> dTDP-4-oxo-6-deoxy-D-glucose. dTDP-glucose <=> dTDP-4-oxo-6-deoxy-D-glucose + H2O (R06513, EC 4.2.1.46). Catalysed by dTDP-glucose 4,6-dehydratase: rfbB (E3O41_11675).
3) dTDP-4-oxo-6-deoxy-D-glucose <=> dTDP-4-dehydro-beta-L-rhamnose (R06514, EC 5.1.3.13). Catalysed by dTDP-4-dehydrorhamnose 3,5-epimerase/reductase: E3O41_11680.
4) dTDP-4-dehydro-beta-L-rhamnose <=> dTDP-L-rhamnose. dTDP-L-rhamnose + NADP+ <=> dTDP-4-dehydro-beta-L-rhamnose + NADPH + H+ (R02777, EC 1.1.1.133). Catalysed by dTDP-4-dehydrorhamnose 3,5-epimerase/reductase: E3O41_11680.

[Reaction sequence 28]
1) Octanoyl-[acp] <=> [Lipoyl-carrier protein E2]-N6-octanoyl-L-lysine. Octanoyl-[acp] + Lipoyl-carrier protein E2 <=> [Lipoyl-carrier protein E2]-N6-octanoyl-L-lysine + Acyl-carrier protein (R12427, EC 2.3.1.181). Catalysed by lipoyl(octanoyl) transferase: lipB (E3O41_07740).
2) [Lipoyl-carrier protein E2]-N6-octanoyl-L-lysine <=> Enzyme N6-(dihydrolipoyl)lysine. [Lipoyl-carrier protein E2]-N6-octanoyl-L-lysine + [Fe-S] cluster scaffold protein carrying a [4Fe-4S]2+ cluster + 2 S-Adenosyl-L-methionine + 2 Reduced [2Fe-2S] ferredoxin + 8 H+ <=> Enzyme N6-(dihydrolipoyl)lysine + [Fe-S] cluster scaffold protein + 2 Hydrogen sulfide + 4 Fe2+ + 2 L-Methionine + 2 5'-Deoxyadenosine + 2 Oxidized [2Fe-2S] ferredoxin (R12423, EC 2.8.1.8). Catalysed by lipoyl synthase: lipA (E3O41_07745).
3) From the substrate of step 1: Octanoyl-[acp] <=> [Glycine cleavage system H]-N6-octanoyl-L-lysine. Octanoyl-[acp] + Glycine cleavage system H <=> [Glycine cleavage system H]-N6-octanoyl-L-lysine + Acyl-carrier protein (R12428, EC 2.3.1.181). Catalysed by lipoyl(octanoyl) transferase: lipB.
4) [Glycine cleavage system H]-N6-octanoyl-L-lysine <=> Dihydrolipoylprotein. [Glycine cleavage system H]-N6-octanoyl-L-lysine + [Fe-S] cluster scaffold protein carrying a [4Fe-4S]2+ cluster + 2 S-Adenosyl-L-methionine + 2 Reduced [2Fe-2S] ferredoxin + 8 H+ <=> Dihydrolipoylprotein + [Fe-S] cluster scaffold protein + 2 Hydrogen sulfide + 4 Fe2+ + 2 L-Methionine + 2 5'-Deoxyadenosine + 2 Oxidized [2Fe-2S] ferredoxin (R12424, EC 2.8.1.8). Catalysed by lipoyl synthase: lipA.

[Reaction sequence 29]
1) 3-Phospho-D-glycerate <=> 3-Phosphonooxypyruvate. 3-Phospho-D-glycerate + NAD+ <=> 3-Phosphonooxypyruvate + NADH + H+ (R01513, EC 1.1.1.95). Catalysed by D-3-phosphoglycerate dehydrogenase / 2-oxoglutarate reductase: E3O41_04325, E3O41_08035.
2) 3-Phosphonooxypyruvate <=> O-Phospho-L-serine. O-Phospho-L-serine + 2-Oxoglutarate <=> 3-Phosphonooxypyruvate + L-Glutamate (R04173, EC 2.6.1.52). Catalysed by phosphoserine aminotransferase: E3O41_03155.
3) O-Phospho-L-serine <=> L-Serine. O-Phospho-L-serine + H2O <=> L-Serine + Orthophosphate (R00582, EC 3.1.3.3). Catalysed by phosphoserine phosphatase: serB (E3O41_08670).

[Reaction sequence 30]
1) L-Glutamate <=> L-Glutamyl 5-phosphate. ATP + L-Glutamate <=> ADP + L-Glutamyl 5-phosphate (R00239, EC 2.7.2.11). Catalysed by glutamate 5-kinase: proB (E3O41_07390).
2) L-Glutamyl 5-phosphate <=> L-Glutamate 5-semialdehyde. L-Glutamate 5-semialdehyde + Orthophosphate + NADP+ <=> L-Glutamyl 5-phosphate + NADPH + H+ (R03313, EC 1.2.1.41). Catalysed by glutamate-5-semialdehyde dehydrogenase: E3O41_07385.
3) L-Glutamate 5-semialdehyde <=> (S)-1-Pyrroline-5-carboxylate. L-Glutamate 5-semialdehyde <=> (S)-1-Pyrroline-5-carboxylate + H2O (R03314). Non-enzymatic.
4) (S)-1-Pyrroline-5-carboxylate <=> L-Proline. L-Proline + NADP+ <=> (S)-1-Pyrroline-5-carboxylate + NADPH + H+ (R01251, EC 1.5.1.2). Catalysed by pyrroline-5-carboxylate reductase: E3O41_11270.

[Reaction sequence 31]
1) D-Fructose 6-phosphate <=> D-Mannose 6-phosphate. D-Mannose 6-phosphate <=> D-Fructose 6-phosphate (R00772, EC 5.3.1.8). Catalysed by mannose-6-phosphate isomerase: manA (E3O41_09735).
2) D-Mannose 6-phosphate <=> D-Mannose 1-phosphate (R01818, EC 5.4.2.8). Catalysed by phosphomannomutase: E3O41_03885.
3) D-Mannose 1-phosphate <=> GDP-mannose. GTP + D-Mannose 1-phosphate <=> Diphosphate + GDP-mannose (R00885, EC 2.7.7.13). Catalysed by mannose-1-phosphate guanylyltransferase: E3O41_03825.

[Reaction sequence 32]
1) L-Serine <=> O-Acetyl-L-serine. L-Serine + Acetyl-CoA <=> O-Acetyl-L-serine + CoA (R00586, EC 2.3.1.30). Catalysed by serine O-acetyltransferase: cysE (E3O41_03975).
2) O-Acetyl-L-serine + Hydrogen sulfide <=> L-Cysteine. O-Acetyl-L-serine + Hydrogen sulfide <=> L-Cysteine + Acetate (R00897, EC 2.5.1.47). Catalysed by cysteine synthase: E3O41_00060, cysK (E3O41_03980).

[Reaction sequence 33]
1) Acetyl-CoA <=> Acetyl phosphate. Acetyl-CoA + Orthophosphate <=> CoA + Acetyl phosphate (R00230, EC 2.3.1.8). Catalysed by phosphate acetyltransferase: E3O41_03000.
2) Acetyl phosphate <=> Acetate. ATP + Acetate <=> ADP + Acetyl phosphate (R00315, EC 2.7.2.1). Catalysed by acetate kinase: E3O41_03005.

[Reaction sequence 34]
1) L-Proline <=> (S)-1-Pyrroline-5-carboxylate. L-Proline + Quinone <=> (S)-1-Pyrroline-5-carboxylate + Hydroquinone (R01253, EC 1.5.5.2). Catalysed by RHH-type transcriptional regulator, proline utilization regulon repressor / proline dehydrogenase / delta 1-pyrroline-5-carboxylate dehydrogenase: E3O41_04450, E3O41_12420.
2) (S)-1-Pyrroline-5-carboxylate <=> L-Glutamate 5-semialdehyde. L-Glutamate 5-semialdehyde <=> (S)-1-Pyrroline-5-carboxylate + H2O (R03314). Non-enzymatic.
3) L-Glutamate 5-semialdehyde <=> L-Glutamate. L-Glutamate 5-semialdehyde + NADP+ + H2O <=> L-Glutamate + NADPH + H+ (R13148, EC 1.2.1.88). Catalysed by RHH-type transcriptional regulator, proline utilization regulon repressor / proline dehydrogenase / delta 1-pyrroline-5-carboxylate dehydrogenase: E3O41_04450, E3O41_12420.

[Reaction sequence 35 (genes listed for only part of it)]
1) Palmitoyl-CoA <=> trans-Hexadec-2-enoyl-CoA. Palmitoyl-CoA + FAD <=> trans-Hexadec-2-enoyl-CoA + FADH2 (R01279, EC 1.3.3.6). Catalysed by acyl-CoA oxidase: E3O41_01660.
2) trans-Hexadec-2-enoyl-CoA <=> (S)-3-Hydroxyhexadecanoyl-CoA. Reaction R04738. No gene is listed for this step.
3) (S)-3-Hydroxyhexadecanoyl-CoA <=> 3-Oxopalmitoyl-CoA. Reaction R04737. No gene is listed for this step.
4) 3-Oxopalmitoyl-CoA <=> Tetradecanoyl-CoA + Acetyl-CoA. Tetradecanoyl-CoA + Acetyl-CoA <=> CoA + 3-Oxopalmitoyl-CoA (R03991, EC 2.3.1.16). Catalysed by acetyl-CoA acyltransferase: E3O41_08345.
5) Tetradecanoyl-CoA <=> trans-Tetradec-2-enoyl-CoA. Tetradecanoyl-CoA + FAD <=> trans-Tetradec-2-enoyl-CoA + FADH2 (R03990, EC 1.3.3.6). Catalysed by acyl-CoA oxidase: E3O41_01660.
6) trans-Tetradec-2-enoyl-CoA <=> (S)-3-Hydroxytetradecanoyl-CoA. Reaction R04740. No gene is listed for this step.
7) (S)-3-Hydroxytetradecanoyl-CoA <=> 3-Oxotetradecanoyl-CoA. Reaction R04739. No gene is listed for this step.
8) 3-Oxotetradecanoyl-CoA <=> Lauroyl-CoA + Acetyl-CoA. Lauroyl-CoA + Acetyl-CoA <=> CoA + 3-Oxotetradecanoyl-CoA (R03858, EC 2.3.1.16). Catalysed by acetyl-CoA acyltransferase: E3O41_08345.
9) Lauroyl-CoA <=> 2-trans-Dodecenoyl-CoA. Lauroyl-CoA + FAD <=> 2-trans-Dodecenoyl-CoA + FADH2 (R03857, EC 1.3.3.6). Catalysed by acyl-CoA oxidase: E3O41_01660.
10) 2-trans-Dodecenoyl-CoA <=> (S)-3-Hydroxydodecanoyl-CoA. Reaction R04170. No gene is listed for this step.
11) (S)-3-Hydroxydodecanoyl-CoA <=> 3-Oxododecanoyl-CoA. Reaction R04741. No gene is listed for this step.
12) 3-Oxododecanoyl-CoA <=> Decanoyl-CoA + Acetyl-CoA. Decanoyl-CoA + Acetyl-CoA <=> CoA + 3-Oxododecanoyl-CoA (R04742, EC 2.3.1.16). Catalysed by acetyl-CoA acyltransferase: E3O41_08345.
13) Decanoyl-CoA <=> trans-Dec-2-enoyl-CoA. Decanoyl-CoA + FAD <=> trans-Dec-2-enoyl-CoA + FADH2 (R04754, EC 1.3.3.6). Catalysed by acyl-CoA oxidase: E3O41_01660.
14) trans-Dec-2-enoyl-CoA <=> (S)-Hydroxydecanoyl-CoA. Reaction R04744. No gene is listed for this step.
15) (S)-Hydroxydecanoyl-CoA <=> 3-Oxodecanoyl-CoA. Reaction R04743. No gene is listed for this step.
16) 3-Oxodecanoyl-CoA <=> Octanoyl-CoA + Acetyl-CoA. Octanoyl-CoA + Acetyl-CoA <=> CoA + 3-Oxodecanoyl-CoA (R03778, EC 2.3.1.16). Catalysed by acetyl-CoA acyltransferase: E3O41_08345.
17) Octanoyl-CoA <=> trans-Oct-2-enoyl-CoA. Octanoyl-CoA + FAD <=> trans-Oct-2-enoyl-CoA + FADH2 (R03777, EC 1.3.3.6). Catalysed by acyl-CoA oxidase: E3O41_01660.
18) trans-Oct-2-enoyl-CoA <=> (S)-3-Hydroxyoctanoyl-CoA. Reaction R04746. No gene is listed for this step.
19) (S)-3-Hydroxyoctanoyl-CoA <=> 3-Oxooctanoyl-CoA. Reaction R04745. No gene is listed for this step.
20) 3-Oxooctanoyl-CoA <=> Hexanoyl-CoA + Acetyl-CoA. Hexanoyl-CoA + Acetyl-CoA <=> CoA + 3-Oxooctanoyl-CoA (R04747, EC 2.3.1.16). Catalysed by acetyl-CoA acyltransferase: E3O41_08345.
21) Hexanoyl-CoA <=> trans-Hex-2-enoyl-CoA. Hexanoyl-CoA + FAD <=> trans-Hex-2-enoyl-CoA + FADH2 (R04751, EC 1.3.3.6). Catalysed by acyl-CoA oxidase: E3O41_01660.
22) trans-Hex-2-enoyl-CoA <=> (S)-Hydroxyhexanoyl-CoA. Reaction R04749. No gene is listed for this step.
23) (S)-Hydroxyhexanoyl-CoA <=> 3-Oxohexanoyl-CoA. Reaction R04748. No gene is listed for this step.
24) 3-Oxohexanoyl-CoA <=> Butanoyl-CoA + Acetyl-CoA. Acetyl-CoA + Butanoyl-CoA <=> CoA + 3-Oxohexanoyl-CoA (R01177, EC 2.3.1.16, 2.3.1.9). Catalysed by acetyl-CoA C-acetyltransferase: E3O41_08600; acetyl-CoA acyltransferase: E3O41_08345.
25) Butanoyl-CoA <=> Crotonoyl-CoA. Butanoyl-CoA + FAD <=> FADH2 + Crotonoyl-CoA (R01175, EC 1.3.3.6). Catalysed by acyl-CoA oxidase: E3O41_01660.
26) Crotonoyl-CoA <=> (S)-3-Hydroxybutanoyl-CoA. Reaction R03026. No gene is listed for this step.
27) (S)-3-Hydroxybutanoyl-CoA <=> Acetoacetyl-CoA. Reaction R01975. No gene is listed for this step.
28) Acetoacetyl-CoA <=> Acetyl-CoA. 2 Acetyl-CoA <=> CoA + Acetoacetyl-CoA (R00238, EC 2.3.1.16, 2.3.1.9). Catalysed by acetyl-CoA C-acetyltransferase: E3O41_08600; acetyl-CoA acyltransferase: E3O41_08345.

[Reaction sequence 36 (genes listed for only part of it)]
1) GTP <=> Formamidopyrimidine nucleoside triphosphate. GTP + H2O <=> Formamidopyrimidine nucleoside triphosphate (R00428, EC 3.5.4.16). Catalysed by GTP cyclohydrolase IA: E3O41_01900.
2) Formamidopyrimidine nucleoside triphosphate <=> 2,5-Diaminopyrimidine nucleoside triphosphate. Formamidopyrimidine nucleoside triphosphate + H2O <=> 2,5-Diaminopyrimidine nucleoside triphosphate + Formate (R05046, EC 3.5.4.16). Catalysed by GTP cyclohydrolase IA: E3O41_01900.
3) 2,5-Diaminopyrimidine nucleoside triphosphate <=> 2,5-Diamino-6-(5'-triphosphoryl-3',4'-trihydroxy-2'-oxopentyl)-amino-4-oxopyrimidine (R05048, EC 3.5.4.16). Catalysed by GTP cyclohydrolase IA: E3O41_01900.
4) 2,5-Diamino-6-(5'-triphosphoryl-3',4'-trihydroxy-2'-oxopentyl)-amino-4-oxopyrimidine <=> 7,8-Dihydroneopterin 3'-triphosphate. 7,8-Dihydroneopterin 3'-triphosphate + H2O <=> 2,5-Diamino-6-(5'-triphosphoryl-3',4'-trihydroxy-2'-oxopentyl)-amino-4-oxopyrimidine (R04639, EC 3.5.4.16). Catalysed by GTP cyclohydrolase IA: E3O41_01900.
5) 7,8-Dihydroneopterin 3'-triphosphate <=> Dihydroneopterin phosphate. Reaction R04638. No gene is listed for this step.
6) Dihydroneopterin phosphate <=> 7,8-Dihydroneopterin. Reaction R04621. No gene is listed for this step.
7) 7,8-Dihydroneopterin <=> 6-(Hydroxymethyl)-7,8-dihydropterin. 7,8-Dihydroneopterin <=> Glycolaldehyde + 6-(Hydroxymethyl)-7,8-dihydropterin (R03504, EC 4.1.2.25). Catalysed by 7,8-dihydroneopterin aldolase/epimerase/oxygenase: folB (E3O41_01910).
8) 6-(Hydroxymethyl)-7,8-dihydropterin <=> 6-Hydroxymethyl-7,8-dihydropterin diphosphate. ATP + 6-(Hydroxymethyl)-7,8-dihydropterin <=> AMP + 6-Hydroxymethyl-7,8-dihydropterin diphosphate (R03503, EC 2.7.6.3). Catalysed by 2-amino-4-hydroxy-6-hydroxymethyldihydropteridine diphosphokinase: folK (E3O41_01915).
9) From the product of step 7: 6-(Hydroxymethyl)-7,8-dihydropterin <=> Dihydropteroate. 6-(Hydroxymethyl)-7,8-dihydropterin + 4-Aminobenzoate <=> Dihydropteroate + H2O (R03066, EC 2.5.1.15). Catalysed by dihydropteroate synthase: folP (E3O41_01905).
10) From the product of step 8: 6-Hydroxymethyl-7,8-dihydropterin diphosphate <=> Dihydropteroate. 6-Hydroxymethyl-7,8-dihydropterin diphosphate + 4-Aminobenzoate <=> Diphosphate + Dihydropteroate (R03067, EC 2.5.1.15). Catalysed by dihydropteroate synthase: folP.
11) Dihydropteroate <=> Dihydrofolate. ATP + Dihydropteroate + L-Glutamate <=> ADP + Orthophosphate + Dihydrofolate (R02237, EC 6.3.2.12, 6.3.2.17). Catalysed by dihydrofolate synthase / folylpolyglutamate synthase: E3O41_06345.
12) Dihydrofolate <=> Tetrahydrofolate. Tetrahydrofolate + NAD+ <=> Dihydrofolate + NADH + H+ (R00936, EC 1.5.1.3). Catalysed by dihydrofolate reductase: E3O41_09440. Alternatively: Tetrahydrofolate + NADP+ <=> Dihydrofolate + NADPH + H+ (R00939, EC 1.5.1.3). Catalysed by dihydrofolate reductase: E3O41_09440.

[Reaction sequence 37 (genes listed for only part of it)]
1) L-Glutamate <=> L-Glutamyl-tRNA(Glu). tRNA(Glu) + L-Glutamate + ATP <=> L-Glutamyl-tRNA(Glu) + Diphosphate + AMP (R05578, EC 6.1.1.17). Catalysed by glutamyl-tRNA synthetase: E3O41_08005.
2) L-Glutamyl-tRNA(Glu) <=> (S)-4-Amino-5-oxopentanoate. Reaction R04109 (E3O41_12615), as in step 1 of reaction sequence 11.
3) (S)-4-Amino-5-oxopentanoate <=> 5-Aminolevulinate. Reaction R02272 (E3O41_12555), as in step 2 of reaction sequence 11.
4) 5-Aminolevulinate <=> Porphobilinogen. Reaction R00036 (hemB), as in step 3 of reaction sequence 11.
5) Porphobilinogen <=> Hydroxymethylbilane. Reaction R00084 (hemC), as in step 4 of reaction sequence 11.
6) Hydroxymethylbilane <=> Uroporphyrinogen III. Reaction R03165 (E3O41_07635, E3O41_12575), as in step 5 of reaction sequence 11.
7) Uroporphyrinogen III <=> Coproporphyrinogen III. Uroporphyrinogen III <=> Coproporphyrinogen III + 4 CO2 (R03197, EC 4.1.1.37). Catalysed by uroporphyrinogen decarboxylase: hemE (E3O41_12610).
8) Coproporphyrinogen III <=> Protoporphyrinogen IX. Reaction R03220 or R06895. No gene is listed for this step.
9) Protoporphyrinogen IX <=> Protoporphyrin. Protoporphyrinogen IX + 3 Oxygen <=> Protoporphyrin + 3 Hydrogen peroxide (R03222, EC 1.3.3.4). Catalysed by protoporphyrinogen/coproporphyrinogen III oxidase: E3O41_12605.
10) Protoporphyrin <=> Heme. Protoporphyrin + Fe2+ <=> Heme + 2 H+ (R00310, EC 4.98.1.1). Catalysed by protoporphyrin/coproporphyrin ferrochelatase: E3O41_06255.

[Reaction sequence 38 (genes listed for only part of it)]
1) L-Aspartate <=> 4-Phospho-L-aspartate. Reaction R00480 (E3O41_03040), as in step 1 of reaction sequence 7.
2) 4-Phospho-L-aspartate <=> L-Aspartate 4-semialdehyde. Reaction R02291 (E3O41_03045), as in step 2 of reaction sequence 7.
3) L-Aspartate 4-semialdehyde <=> L-Homoserine. Reaction R01773 (E3O41_03925), as in step 3 of reaction sequence 15. Alternatively: Reaction R01775 (E3O41_03925), as in step 3 of reaction sequence 15.
4) L-Homoserine <=> O-Succinyl-L-homoserine. Succinyl-CoA + L-Homoserine <=> CoA + O-Succinyl-L-homoserine (R01777, EC 2.3.1.46). Catalysed by homoserine O-acetyltransferase/O-succinyltransferase: E3O41_03490.
5) O-Succinyl-L-homoserine <=> L-Cystathionine. Reaction R03260. No gene is listed for this step.
6) From the product of step 3: L-Homoserine <=> O-Phospho-L-homoserine. Reaction R01771 (E3O41_03930), as in step 4 of reaction sequence 15.
7) O-Phospho-L-homoserine <=> L-Cystathionine. Reaction R13363. No gene is listed for this step.
8) L-Cystathionine <=> L-Homocysteine. L-Cystathionine + H2O <=> L-Homocysteine + Ammonia + Pyruvate (R01286, EC 4.4.1.13). Catalysed by cysteine-S-conjugate beta-lyase: E3O41_00160, E3O41_08765.
9) L-Homocysteine <=> L-Methionine. 5-Methyltetrahydropteroyltri-L-glutamate + L-Homocysteine <=> Tetrahydropteroyltri-L-glutamate + L-Methionine (R04405, EC 2.1.1.14). Catalysed by 5-methyltetrahydropteroyltriglutamate--homocysteine methyltransferase: E3O41_12750.

Name of this pathway: Metabolic pathways - Microbacterium sediminis
KEGG pathway msed01100
